Alanine, aspartate and glutamate metabolism in Gardnerella vaginalis
Subsystem of 2702.169 (emmamglass/Gardnerella_Pangenome), a genome-scale metabolic model of Gardnerella vaginalis. It holds 10 reactions and 13 genes.
The model file names no subsystems; reactions are grouped by the subsystem or pathway that their identifiers have in BiGG, VMH, KEGG or MetaCyc, so a group may be only a fragment of its pathway.
The model names genes by KEGG entries, such as gvh:HMPREF9231_0963. These are probably homologs, not this organism's own genes.

reaction | equation | compartment | EC | gene rule | PMID
rxn27717_c: ARGSS | Citrulline + ATP + L-Aspartate → L-Argininosuccinate + PPi + AMP + 2 H+ | cytosol | 6.3.4.5 | gvh:HMPREF9231_0963 | -
rxn27716_c: 2-(Nomega-L-arginino)succinate arginine-lyase (fumarate-forming) | L-Argininosuccinate ⇌ L-Arginine + Fumarate | cytosol | 4.3.2.1 | gvh:HMPREF9231_0962 | -
rxn00340_c: L-Aspartate:ammonia ligase (AMP-forming) | ATP + NH3 + L-Aspartate → PPi + AMP + 2 H+ + L-Asparagine | cytosol | 6.3.1.1, 6.3.5.4 | - | -
rxn38029_c: ALT | 2-Oxoglutarate + L-Alanine ⇌ Pyruvate + L-Glutamate | cytosol | 2.6.1.2 | gvh:HMPREF9231_0108 or gvg:HMPREF0421_20798 | -
rxn19836_c: Glutamate-Ammonia Ligase | ATP + NH3 + L-Glutamate → ADP + Phosphate + L-Glutamine + H+ | cytosol | 6.3.1.2 | gvg:HMPREF0421_20521 or gvg:HMPREF0421_20432 | -
rxn30680_c: GLUN | H2O + L-Glutamine → NH3 + L-Glutamate | cytosol | 3.5.1.2, 3.5.1.38, 6.3.5.4 | haxi:HAALTHF_04080n or gvg:HMPREF0421_20758 or gvh:HMPREF9231_0807 | -
rxn30355_c: 2-oxoglutarate-glutamate aminotransferase | 2-Oxoglutarate + L-Aspartate ⇌ Oxaloacetate + L-Glutamate | cytosol | 2.6.1.1 | gvg:HMPREF0421_20325 | -
rxn32371_c: Glucosamine--Fructose-6-Phosphate Aminotransferase (Isomerizing) | L-Glutamine + D-fructose-6-phosphate ⇌ L-Glutamate + D-Glucosamine phosphate | cytosol | 2.6.1.16 | gvg:HMPREF0421_20924 | -
rxn27889_c: GOGAT | NADP + 2 L-Glutamate ⇌ NADPH + 2-Oxoglutarate + L-Glutamine + H+ | cytosol | 1.4.1.13 | pho:PH0876 or dps:DP0632 | -
rxn27887_c: Glutamate Dehydrogenase 2 | H2O + NADP + L-Glutamate ⇌ NADPH + NH3 + 2-Oxoglutarate + H+ | cytosol | 1.4.1.3, 1.4.1.4 | pho:PH0876 or dps:DP0632 | -